Cysteine and methionine metabolism - Mycoplasma capricolum subsp. capricolum ATCC 27343
KEGG pathway mcp00270
Organism: Mycoplasma capricolum subsp. capricolum ATCC 27343 (Prokaryotes > Bacteria > Mycoplasmatota > Mycoplasma)
Projected from a reference pathway through KEGG orthologs, so not all of it need apply to this organism.
Class: Metabolism > Amino acid metabolism

[Reactions]
  L-Methionine => S-Adenosyl-L-methionine. Orthophosphate + Diphosphate + S-Adenosyl-L-methionine <=> ATP + L-Methionine + H2O (R00177, EC 2.5.1.6). Catalysed by S-adenosylmethionine synthetase: metK (MCAP_0478).
  5'-Methylthioadenosine => 5-Methylthio-D-ribose. 5'-Methylthioadenosine + H2O <=> Adenine + 5-Methylthio-D-ribose (R01401, EC 3.2.2.9). Catalysed by adenosylhomocysteine nucleosidase: MCAP_0528.
  L-Cystathionine => L-Homocysteine. L-Cystathionine + H2O <=> L-Homocysteine + Ammonia + Pyruvate (R01286, EC 4.4.1.13). Catalysed by cysteine-S-conjugate beta-lyase: MCAP_0733.
  S-Adenosyl-L-homocysteine => S-Ribosyl-L-homocysteine. S-Adenosyl-L-homocysteine + H2O <=> S-Ribosyl-L-homocysteine + Adenine (R00194, EC 3.2.2.9). Catalysed by adenosylhomocysteine nucleosidase: MCAP_0528.
  L-Cysteine <=> Pyruvate. L-Cysteine + H2O <=> Hydrogen sulfide + Pyruvate + Ammonia (R00782, EC 4.4.1.13). Catalysed by cysteine-S-conjugate beta-lyase: MCAP_0733.
  Mercaptopyruvate => 3-Mercaptolactate. 3-Mercaptolactate + NAD+ <=> Mercaptopyruvate + NADH + H+ (R03104, EC 1.1.1.27). Catalysed by L-lactate dehydrogenase: ldh (MCAP_0439).
  L-Cystine => Thiocysteine. L-Cystine + H2O <=> Pyruvate + Ammonia + Thiocysteine (R02408, EC 4.4.1.13). Catalysed by cysteine-S-conjugate beta-lyase: MCAP_0733.
